Generated from BioCyc Pathway/Genome Database (bioasp/shogen): fructoselysine and psicoselysine degradation
Organism: an organism or community that the file does not name
3 reactions.
The model file names no subsystems; reactions are grouped by the subsystem or pathway that their identifiers have in BiGG, VMH, KEGG or MetaCyc, so a group may be only a fragment of its pathway.

1. fructoselysine 3-epimerase
   D-fructosyl-L-lysine: C12H25N2O7 ⇌ psicoselysine: C12H25N2O7  (CCO-CYTOSOL)

2. rxn11510
   D-fructosyl-L-lysine: C12H25N2O7 + ATP: C10H12N5O13P3 → H+: H + fructoselysine-6-phosphate: C12H24N2O10P + ADP: C10H12N5O10P2  (CCO-CYTOSOL)

3. R08125
   fructoselysine-6-phosphate: C12H24N2O10P + H2O: H2O ⇌ beta-D-glucose 6-phosphate: C6H11O9P + L-lysine: C6H15N2O2  (CCO-CYTOSOL)